Pathway: Arginine biosynthesis - Sphingobium sp. JS3065
KEGG pathway spjs00220
Organism: Sphingobium sp. JS3065 (Prokaryotes > Bacteria > Alphaproteobacteria > Sphingobium)
Derived from the reference map by orthology, which does not show that the pathway is active here.
Only part of this genome's gene assignments is listed here.
Class: Metabolism > Amino acid metabolism

Ornithine-ammonia cycle (module M00978, partly present):
1. Ammonia => L-Glutamine. ATP + L-Glutamate + Ammonia <=> ADP + Orthophosphate + L-Glutamine (R00253, EC 6.3.1.2). Catalysed by glutamine synthetase: glnA (NUH86_04030).
2. L-Glutamine => Carbamoyl phosphate. 2 ATP + L-Glutamine + HCO3- + H2O <=> 2 ADP + Orthophosphate + L-Glutamate + Carbamoyl phosphate (R00575, EC 6.3.5.5). Catalysed by carbamoyl-phosphate synthase small subunit: carA (NUH86_07260).
3. Carbamoyl phosphate => L-Citrulline. Carbamoyl phosphate + L-Ornithine <=> Orthophosphate + L-Citrulline (R01398, EC 2.1.3.3). Catalysed by ornithine carbamoyltransferase: argF (NUH86_16520).
4. L-Citrulline => N-(L-Arginino)succinate. Reaction R01954.
5. N-(L-Arginino)succinate => L-Arginine. N-(L-Arginino)succinate <=> Fumarate + L-Arginine (R01086, EC 4.3.2.1). Catalysed by argininosuccinate lyase: argH (NUH86_11715).
6. L-Arginine => CO2 + Ammonia. Reaction R13308.

Further reactions:
* N-Acetyl-L-glutamate => N-Acetyl-L-glutamate 5-phosphate. ATP + N-Acetyl-L-glutamate <=> ADP + N-Acetyl-L-glutamate 5-phosphate (R02649, EC 2.7.2.8). Catalysed by acetylglutamate kinase: argB (NUH86_17040).
* N-Acetyl-L-glutamate 5-phosphate => N-Acetyl-L-glutamate 5-semialdehyde. N-Acetyl-L-glutamate 5-semialdehyde + Orthophosphate + NADP+ <=> N-Acetyl-L-glutamate 5-phosphate + NADPH + H+ (R03443, EC 1.2.1.38). Catalysed by N-acetyl-gamma-glutamyl-phosphate reductase: argC (NUH86_09925).
* L-Glutamate <=> Ammonia. L-Glutamate + NAD+ + H2O <=> 2-Oxoglutarate + Ammonia + NADH + H+ (R00243, EC 1.4.1.2). Catalysed by glutamate dehydrogenase: NUH86_21600.
* L-Glutamate <=> Ammonia. L-Glutamate + NADP+ + H2O <=> 2-Oxoglutarate + Ammonia + NADPH + H+ (R00248, EC 1.4.1.4). Catalysed by glutamate dehydrogenase (NADP+): gdhA (NUH86_23030).
* L-Glutamine => Ammonia. L-Glutamine + H2O <=> L-Glutamate + Ammonia (R00256, EC 3.5.1.2, 6.3.5.5). Catalysed by carbamoyl-phosphate synthase small subunit: carA; phosphoribosylformylglycinamidine synthase subunit PurQ / glutaminase: purQ (NUH86_08650).
* 2-Oxoglutarate => L-Glutamate. L-Aspartate + 2-Oxoglutarate <=> Oxaloacetate + L-Glutamate (R00355, EC 2.6.1.1). Catalysed by aspartate aminotransferase: NUH86_10695.

Modules complete in this genome:
* Ornithine biosynthesis, glutamate => ornithine (M00028)
